Path2Models BMID000000142613: Glucosinolate biosynthesis
Organism: Bacillus subtilis subsp. subtilis str. BAB-1
3 reactions and 3 genes.
The model assigns no subsystems; reactions are grouped by the KEGG pathway of their KEGG reaction, so a group may be only a fragment of its pathway. Arrows are two-way because the pipeline did not curate directions.

reaction | equation | compartment | EC | gene rule | PMID
L-Valine:2-oxoglutarate aminotransferase | 3-methyl-2-oxobutanoate + L-glutamate <-> L-valine zwitterion + 2-oxoglutarate | intracellular | 2.6.1.42, 2.6.1.6 | I653_01160 or I653_18925 or I653_11550 | -
L-Isoleucine:2-oxoglutarate aminotransferase | 2-oxoglutarate + L-isoleucine zwitterion <-> (S)-3-methyl-2-oxovalerate + L-glutamate | intracellular | 2.6.1.42, 2.6.1.67 | I653_01160 or I653_18925 or I653_11550 | -
L-Leucine:2-oxoglutarate aminotransferase | 4-methyl-2-oxopentanoate + L-glutamate <-> L-leucine zwitterion + 2-oxoglutarate | intracellular | 2.6.1.42, 2.6.1.6, 2.6.1.67 | I653_01160 or I653_18925 or I653_11550 | -